Tryptophan metabolism in [Acidaminococcus] sp. CAG:917 (metagenomic species pangenome msp_1286)
Subsystem of Gut microbiome atlas model msp_1286, a genome-scale metabolic model of [Acidaminococcus] sp. CAG:917 (metagenomic species pangenome msp_1286). It holds 3 reactions.
The model file names no subsystems; reactions are grouped by the subsystem or pathway that their identifiers have in BiGG, VMH, KEGG or MetaCyc, so a group may be only a fragment of its pathway.

1. N-Formylanthranilate amidohydrolase (rxn00729), EC 3.5.1.9
   H2O + Formylanthranilate <-> Formate + H+ + Anthranilate  (cytosol)

2. N-Formyl-L-kynurenine amidohydrolase (rxn01437), EC 3.5.1.9
   H2O + N-Formylkynurenine <-> Formate + H+ + L-Kynurenine  (cytosol)

3. Aryl-formylamine amidohydrolase (rxn03362), EC 3.5.1.9
   H2O + 5-Hydroxy-N-formylkynurenine <-> Formate + H+ + 5-Hydroxykynurenine  (cytosol)